A KEGG organism pathway
Organism: Apibacter sp. B2966 (Prokaryotes > Bacteria > Bacteroidota > Apibacter) (part 5 of 5)
The steps and any description are KEGG's general ones. This genome's genes are matched to them by orthology.

## Further reactions
- Thiamin diphosphate <=> Thiamin monophosphate. Thiamin diphosphate + H2O <=> Thiamin monophosphate + Orthophosphate (R00615, EC 3.6.1.-). Catalysed by ribosome biogenesis GTPase / thiamine phosphate phosphatase: rsgA.
- Thiamin diphosphate <=> Thiamin triphosphate. Thiamin diphosphate + ADP <=> Thiamin triphosphate + AMP (R11319, EC 2.7.4.3). Catalysed by adenylate kinase: G8C43_02820.
- 2-Polyprenyl-6-methoxy-1,4-benzoquinone <=> 2-Polyprenyl-3-methyl-6-methoxy-1,4-benzoquinone. 2-Polyprenyl-6-methoxy-1,4-benzoquinone + S-Adenosyl-L-methionine <=> 2-Polyprenyl-3-methyl-6-methoxy-1,4-benzoquinone + S-Adenosyl-L-homocysteine (R08774). Catalysed by demethylmenaquinone methyltransferase / 2-methoxy-6-polyprenyl-1,4-benzoquinol methylase: ubiE.
- Links Ubiquinol and Ubiquinone. 2 Ubiquinol + Oxygen + 4 H+ <=> 2 Ubiquinone + 2 H2O + 4 H+ (R11325, EC 7.1.1.7). Catalysed by cytochrome bd ubiquinol oxidase subunit I: G8C43_08150; cytochrome bd ubiquinol oxidase subunit II: G8C43_08155.
- L-Homocysteine <=> Hydrogen sulfide. L-Homocysteine + H2O <=> Hydrogen sulfide + Ammonia + 2-Oxobutanoate (R01283, EC 4.4.1.2). Catalysed by cystathionine gamma-lyase / homocysteine desulfhydrase: G8C43_00490.
- meso-2,6-Diaminoheptanedioate <=> UDP-N-acetylmuramoyl-L-alanyl-gamma-D-glutamyl-meso-2,6-diaminopimelate. ATP + UDP-N-acetylmuramoyl-L-alanyl-D-glutamate + meso-2,6-Diaminoheptanedioate <=> ADP + Orthophosphate + UDP-N-acetylmuramoyl-L-alanyl-gamma-D-glutamyl-meso-2,6-diaminopimelate (R02788, EC 6.3.2.13). Catalysed by UDP-N-acetylmuramoyl-L-alanyl-D-glutamate--2,6-diaminopimelate ligase: G8C43_08010.
- UDP-N-acetylmuramoyl-L-alanyl-gamma-D-glutamyl-meso-2,6-diaminopimelate <=> UDP-N-acetylmuramoyl-L-alanyl-D-glutamyl-6-carboxy-L-lysyl-D-alanyl-D-alanine. ATP + UDP-N-acetylmuramoyl-L-alanyl-gamma-D-glutamyl-meso-2,6-diaminopimelate + D-Alanyl-D-alanine <=> ADP + Orthophosphate + UDP-N-acetylmuramoyl-L-alanyl-D-glutamyl-6-carboxy-L-lysyl-D-alanyl-D-alanine (R04617, EC 6.3.2.10). Catalysed by Alr-MurF fusion protein: G8C43_07195; UDP-N-acetylmuramoyl-tripeptide--D-alanyl-D-alanine ligase: G8C43_05150.
- UDP-N-acetylmuramoyl-L-alanyl-D-glutamyl-6-carboxy-L-lysyl-D-alanyl-D-alanine <=> Undecaprenyl-diphospho-N-acetylmuramoyl-L-alanyl-D-glutamyl-meso-2,6-diaminopimeloyl-D-alanyl-D-alanine. UDP-N-acetylmuramoyl-L-alanyl-D-glutamyl-6-carboxy-L-lysyl-D-alanyl-D-alanine + di-trans,poly-cis-Undecaprenyl phosphate <=> UMP + Undecaprenyl-diphospho-N-acetylmuramoyl-L-alanyl-D-glutamyl-meso-2,6-diaminopimeloyl-D-alanyl-D-alanine (R05630, EC 2.7.8.13). Catalysed by phospho-N-acetylmuramoyl-pentapeptide-transferase: G8C43_08005.
- Undecaprenyl-diphospho-N-acetylmuramoyl-L-alanyl-D-glutamyl-meso-2,6-diaminopimeloyl-D-alanyl-D-alanine <=> Undecaprenyl-diphospho-N-acetylmuramoyl-(N-acetylglucosamine)-L-alanyl-D-glutamyl-meso-2,6-diaminopimeloyl-D-alanyl-D-alanine. Undecaprenyl-diphospho-N-acetylmuramoyl-L-alanyl-D-glutamyl-meso-2,6-diaminopimeloyl-D-alanyl-D-alanine + UDP-N-acetyl-alpha-D-glucosamine <=> Undecaprenyl-diphospho-N-acetylmuramoyl-(N-acetylglucosamine)-L-alanyl-D-glutamyl-meso-2,6-diaminopimeloyl-D-alanyl-D-alanine + UDP (R05032, EC 2.4.1.227). Catalysed by UDP-N-acetylglucosamine--N-acetylmuramyl-(pentapeptide) pyrophosphoryl-undecaprenol N-acetylglucosamine transferase: murG (G8C43_07990).
- Cellobiose <=> D-Glucose. Cellobiose + H2O <=> 2 D-Glucose (R00306, EC 3.2.1.21). Catalysed by beta-glucosidase: G8C43_03700, G8C43_06425.
- Cellodextrin <=> Cellobiose. Cellodextrin + (n-2) H2O <=> (n-2) D-Glucose + Cellobiose (R02887, EC 3.2.1.21). Catalysed by beta-glucosidase: G8C43_03700, G8C43_06425.
- beta-D-Glucoside <=> D-Glucose. beta-D-Glucoside + H2O <=> D-Glucose + ROH (R03527, EC 3.2.1.21). Catalysed by beta-glucosidase: G8C43_03700, G8C43_06425.
- 3-Hydroxyanthranilate <=> Cinnavalininate. 2 3-Hydroxyanthranilate + 4 Oxygen <=> Cinnavalininate + 2 Superoxide + 2 Hydrogen peroxide + 2 H+ (R02670, EC 1.11.1.6). Catalysed by catalase: G8C43_03535.
- Nicotinate D-ribonucleotide <=> Nicotinate. Nicotinate D-ribonucleotide + Diphosphate + ADP + Orthophosphate <=> Nicotinate + 5-Phospho-alpha-D-ribose 1-diphosphate + ATP + H2O + H+ (R01724, EC 6.3.4.21). Catalysed by nicotinate phosphoribosyltransferase: pncB (G8C43_03805).
- Nicotinate <=> Nicotinamide. Nicotinamide + H2O <=> Nicotinate + Ammonia (R01268, EC 3.5.1.19). Catalysed by nicotinamidase/pyrazinamidase: pncA (G8C43_03800).
- Nicotinate D-ribonucleotide <=> Nicotinate D-ribonucleoside. Nicotinate D-ribonucleotide + H2O <=> Nicotinate D-ribonucleoside + Orthophosphate (R03346, EC 3.1.3.5). Catalysed by 5'-nucleotidase: G8C43_06435; 5'/3'-nucleotidase: surE.
- Nicotinate D-ribonucleoside <=> Nicotinate. Nicotinate D-ribonucleoside + Orthophosphate <=> Nicotinate + alpha-D-Ribose 1-phosphate + H+ (R02295, EC 2.4.2.1). Catalysed by purine-nucleoside phosphorylase: deoD.
- NAD+ <=> NADP+. ATP + NAD+ <=> ADP + NADP+ (R00104, EC 2.7.1.23). Catalysed by NAD+ kinase: G8C43_01025.
- NAD+ <=> Nicotinamide. NAD+ + Histone N6-acetyl-L-lysine + H2O <=> Nicotinamide + Histone-L-lysine + O-Acetyl-ADP-ribose + H+ (R10633, EC 2.3.1.286). Catalysed by NAD-dependent protein deacetylase/lipoamidase: G8C43_09100.
- NAD+ <=> Nicotinamide. NAD+ + Protein N6-acetyl-L-lysine + H2O <=> Nicotinamide + Protein lysine + O-Acetyl-ADP-ribose + H+ (R10634, EC 2.3.1.286). Catalysed by NAD-dependent protein deacetylase/lipoamidase: G8C43_09100.
- dGDP <=> dGTP. dGTP + Pyruvate <=> dGDP + Phosphoenolpyruvate (R01858, EC 2.7.1.40). Catalysed by pyruvate kinase: pyk.
- dGDP <=> dGMP. ATP + dGMP <=> ADP + dGDP (R02090, EC 2.7.4.8). Catalysed by guanylate kinase: gmk.
- dCDP <=> dCMP. ATP + dCMP <=> ADP + dCDP (R01665, EC 2.7.4.25). Catalysed by CMP/dCMP kinase: G8C43_00045.
- L-Alanine <=> Pyruvate. L-Alanine + NAD+ + H2O <=> Pyruvate + Ammonia + NADH + H+ (R00396, EC 1.4.1.1). Catalysed by alanine dehydrogenase: G8C43_04100.
- L-Alanine <=> L-Aspartate. L-Aspartate <=> L-Alanine + CO2 (R00397, EC 4.1.1.12). Catalysed by aspartate 4-decarboxylase: aspD.
- L-Alanine <=> D-Alanine (R00401, EC 5.1.1.1). Catalysed by Alr-MurF fusion protein: G8C43_07195.
- Indole <=> L-Tryptophan. L-Serine + Indole <=> L-Tryptophan + H2O (R00674, EC 4.2.1.20). Catalysed by tryptophan synthase alpha chain: G8C43_04755, G8C43_06625; tryptophan synthase beta chain: trpB.
- Pyridoxal phosphate <=> Pyridoxamine phosphate. Pyridoxamine phosphate + H2O + Oxygen <=> Pyridoxal phosphate + Ammonia + Hydrogen peroxide (R00277, EC 1.4.3.5). Catalysed by pyridoxamine 5'-phosphate oxidase: pdxH.
- Pyridoxamine phosphate <=> Pyridoxamine. ATP + Pyridoxamine <=> ADP + Pyridoxamine phosphate (R02493, EC 2.7.1.35). Catalysed by pyridoxine kinase: pdxY.
- D-Glucono-1,5-lactone <=> beta-D-Glucose. beta-D-Glucose + NAD+ <=> D-Glucono-1,5-lactone + NADH + H+ (R01520, EC 1.1.1.47). Catalysed by glucose 1-dehydrogenase: G8C43_03815.
- D-Glucono-1,5-lactone <=> beta-D-Glucose. beta-D-Glucose + NADP+ <=> D-Glucono-1,5-lactone + NADPH + H+ (R01521, EC 1.1.1.47). Catalysed by glucose 1-dehydrogenase: G8C43_03815.
- O-Phospho-L-serine <=> L-Cysteine. O-Phospho-L-serine + Hydrogen sulfide <=> L-Cysteine + Orthophosphate (R07274, EC 2.5.1.47). Catalysed by cysteine synthase: cysK.
- Thymidine <=> dTMP. ATP + Thymidine <=> ADP + dTMP (R01567, EC 2.7.1.21). Catalysed by thymidine kinase: G8C43_07200.
- dTTP <=> dTMP. dTTP + H2O <=> dTMP + Diphosphate (R11323, EC 3.6.1.-). Catalysed by nucleoside triphosphate pyrophosphatase: maf.
- Thymidine <=> dTMP. dTMP + H2O <=> Thymidine + Orthophosphate (R01569, EC 3.1.3.5). Catalysed by 5'-nucleotidase: G8C43_06435; 5'/3'-nucleotidase: surE.
- Biotin <=> Biotinyl-5'-AMP. ATP + Biotin <=> Diphosphate + Biotinyl-5'-AMP (R01074, EC 6.3.4.15). Catalysed by BirA family transcriptional regulator, biotin operon repressor / biotin---[acetyl-CoA-carboxylase] ligase: G8C43_09440.
- Biotinyl-5'-AMP <=> Holo-[carboxylase]. Biotinyl-5'-AMP + Apo-[carboxylase] <=> AMP + Holo-[carboxylase] (R05145, EC 6.3.4.15). Catalysed by BirA family transcriptional regulator, biotin operon repressor / biotin---[acetyl-CoA-carboxylase] ligase: G8C43_09440.
- HCO3- <=> CO2. HCO3- + H+ <=> CO2 + H2O (R10092, EC 4.2.1.1). Catalysed by carbonic anhydrase: G8C43_07795; carbonic anhydrase: G8C43_02185.
- Tetrahydrobiopterin <=> 7,8-Dihydrobiopterin. Tetrahydrobiopterin + NADP+ <=> 7,8-Dihydrobiopterin + NADPH + H+ (R11765, EC 1.5.1.3). Catalysed by dihydrofolate reductase: G8C43_03240.
- Naringenin <=> Naringenin 7-O-beta-D-glucoside. Naringenin 7-O-beta-D-glucoside + H2O <=> Naringenin + beta-D-Glucose (R13081, EC 3.2.1.21). Catalysed by beta-glucosidase: G8C43_03700, G8C43_06425.
- (S)-4-Hydroxymandelonitrile <=> Dhurrin. Dhurrin + H2O <=> (S)-4-Hydroxymandelonitrile + beta-D-Glucose (R10035, EC 3.2.1.21). Catalysed by beta-glucosidase: G8C43_03700, G8C43_06425.
- L-Ribulose 5-phosphate <=> L-Ribulose. ATP + L-Ribulose <=> ADP + L-Ribulose 5-phosphate (R02439, EC 2.7.1.16). Catalysed by L-ribulokinase: G8C43_09685, G8C43_09690.
- Molybdoenzyme molybdenum cofactor <=> Guanylyl molybdenum cofactor. Molybdoenzyme molybdenum cofactor + GTP <=> Guanylyl molybdenum cofactor + Diphosphate (R11581, EC 2.7.7.77). Catalysed by molybdenum cofactor guanylyltransferase: G8C43_00725.
- Propanoate <=> Propanoyl phosphate. ATP + Propanoate <=> ADP + Propanoyl phosphate (R01353, EC 2.7.2.1). Catalysed by acetate kinase: G8C43_01450.
- D-Tagatose 6-phosphate <=> D-Tagatose 1,6-bisphosphate. D-Tagatose 6-phosphate + ATP <=> D-Tagatose 1,6-bisphosphate + ADP (R03236, EC 2.7.1.11). Catalysed by 6-phosphofructokinase 1: pfkA.
- D-Tagatose 6-phosphate <=> D-Tagatose 1,6-bisphosphate. CTP + D-Tagatose 6-phosphate <=> CDP + D-Tagatose 1,6-bisphosphate (R03237, EC 2.7.1.11). Catalysed by 6-phosphofructokinase 1: pfkA.
- D-Tagatose 6-phosphate <=> D-Tagatose 1,6-bisphosphate. UTP + D-Tagatose 6-phosphate <=> UDP + D-Tagatose 1,6-bisphosphate (R03238, EC 2.7.1.11). Catalysed by 6-phosphofructokinase 1: pfkA.
- D-Tagatose 6-phosphate <=> D-Tagatose 1,6-bisphosphate. ITP + D-Tagatose 6-phosphate <=> IDP + D-Tagatose 1,6-bisphosphate (R03239, EC 2.7.1.11). Catalysed by 6-phosphofructokinase 1: pfkA.
- Agmatine <=> N-Carbamoylputrescine. Agmatine + H2O <=> N-Carbamoylputrescine + Ammonia (R01416, EC 3.5.3.12). Catalysed by agmatine deiminase: G8C43_03455.
- N-Carbamoylputrescine <=> Putrescine. N-Carbamoylputrescine + H2O <=> Putrescine + CO2 + Ammonia (R01152, EC 3.5.1.53). Catalysed by N-carbamoylputrescine amidase: G8C43_00610.
- 3'-Phosphoadenylyl sulfate <=> Adenylyl sulfate. 3'-Phosphoadenylyl sulfate + H2O <=> Adenylyl sulfate + Orthophosphate (R00508, EC 3.1.3.7). Catalysed by 3'(2'), 5'-bisphosphate nucleotidase: G8C43_04315; bifunctional oligoribonuclease and PAP phosphatase NrnA: G8C43_00150.
- sn-Glycerol 3-phosphate <=> Glycerone phosphate. sn-Glycerol 3-phosphate + NAD+ <=> Glycerone phosphate + NADH + H+ (R00842, EC 1.1.1.94). Catalysed by glycerol-3-phosphate dehydrogenase (NAD(P)+): G8C43_08690.
- sn-Glycerol 3-phosphate <=> Glycerone phosphate. sn-Glycerol 3-phosphate + NADP+ <=> Glycerone phosphate + NADPH + H+ (R00844, EC 1.1.1.94). Catalysed by glycerol-3-phosphate dehydrogenase (NAD(P)+): G8C43_08690.
- sn-Glycerol 3-phosphate <=> Glycerol. ATP + Glycerol <=> ADP + sn-Glycerol 3-phosphate (R00847, EC 2.7.1.30). Catalysed by glycerol kinase: glpK (G8C43_06980).
- sn-Glycerol 3-phosphate <=> Glycerone phosphate. sn-Glycerol 3-phosphate + FAD <=> Glycerone phosphate + FADH2 (R00848, EC 1.1.5.3). Catalysed by glycerol-3-phosphate dehydrogenase: G8C43_07005, glpA (G8C43_07025); glycerol-3-phosphate dehydrogenase subunit B: glpB (G8C43_07020); glycerol-3-phosphate dehydrogenase subunit C: glpC (G8C43_07015).
- 1,2-Diacyl-sn-glycerol <=> Phosphatidate. ATP + 1,2-Diacyl-sn-glycerol <=> ADP + Phosphatidate (R02240, EC 2.7.1.107). Catalysed by diacylglycerol kinase (ATP): G8C43_02645.
- 1-Aminocyclopropane-1-carboxylate <=> 2-Oxobutanoate. 1-Aminocyclopropane-1-carboxylate + H2O <=> 2-Oxobutanoate + Ammonia (R00997, EC 3.5.99.7). Catalysed by 1-aminocyclopropane-1-carboxylate deaminase: G8C43_06235.
- Cardiolipin <=> Phosphatidylglycerol. 2 Phosphatidylglycerol <=> Cardiolipin + Glycerol (R07390, EC 2.7.8.-). Catalysed by cardiolipin synthase A/B: cls (G8C43_08595).
- D-Glucose 6-phosphate <=> D-Fructose 6-phosphate (R00771, EC 5.3.1.9). Catalysed by glucose-6-phosphate isomerase: pgi.
- Cys-Gly <=> Glycine + L-Cysteine. Cys-Gly + H2O <=> L-Cysteine + Glycine (R00899, EC 3.4.11.2, 3.4.13.-). Catalysed by aminopeptidase N: G8C43_03235; dipeptidase D: G8C43_01515.
- R-S-Cysteinylglycine <=> S-Substituted L-cysteine. R-S-Cysteinylglycine + H2O <=> S-Substituted L-cysteine + Glycine (R04951, EC 3.4.11.2, 3.4.13.-). Catalysed by aminopeptidase N: G8C43_03235; dipeptidase D: G8C43_01515.
- L-Asparagine <=> L-Aspartate. L-Asparagine + H2O <=> L-Aspartate + Ammonia (R00485, EC 3.5.1.1). Catalysed by L-asparaginase: G8C43_02125, G8C43_08900.
- L-Asparagine <=> L-Aspartate. ATP + L-Aspartate + L-Glutamine + H2O <=> AMP + Diphosphate + L-Asparagine + L-Glutamate (R00578, EC 6.3.5.4). Catalysed by asparagine synthase (glutamine-hydrolysing): asnB (G8C43_00360).
- ITP <=> IMP. ITP + H2O <=> IMP + Diphosphate (R00720, EC 3.6.1.66). Catalysed by XTP/dITP diphosphohydrolase: rdgB.
- ITP <=> IDP. ATP + IDP <=> ADP + ITP (R00722, EC 2.7.4.6). Catalysed by nucleoside-diphosphate kinase: G8C43_04945.
- Dolichyl phosphate D-mannose <=> GDP-mannose + Dolichyl phosphate. GDP-mannose + Dolichyl phosphate <=> GDP + Dolichyl phosphate D-mannose (R01009, EC 2.4.1.83). Catalysed by dolichol-phosphate mannosyltransferase: G8C43_06570.
- 2-Oxosuccinamate <=> Oxaloacetate. 2-Oxosuccinamate + H2O <=> Oxaloacetate + Ammonia (R00348, EC 3.5.1.3). Catalysed by omega-amidase: G8C43_01440.
- Acyl-[acyl-carrier protein] <=> trans-2,3-Dehydroacyl-[acyl-carrier protein]. Acyl-[acyl-carrier protein] + NADP+ <=> trans-2,3-Dehydroacyl-[acyl-carrier protein] + NADPH + H+ (R01404, EC 1.3.1.10). Catalysed by enoyl-[acyl-carrier protein] reductase I: G8C43_05055.
- Cob(I)alamin <=> Cobamide coenzyme. ATP + Cob(I)alamin <=> Triphosphate + Cobamide coenzyme (R01492, EC 2.5.1.17). Catalysed by cob(I)alamin adenosyltransferase: G8C43_09235.
- Deoxycytidine <=> dCMP. dCMP + H2O <=> Deoxycytidine + Orthophosphate (R01664, EC 3.1.3.5). Catalysed by 5'-nucleotidase: G8C43_06435; 5'/3'-nucleotidase: surE.
- Deoxycytidine <=> dCMP. ATP + Deoxycytidine <=> ADP + dCMP (R01666, EC 2.7.1.74). Catalysed by deoxyadenosine/deoxycytidine kinase: G8C43_01555.
- Pyridoxal <=> Pyridoxamine. Pyridoxamine + H2O + Oxygen <=> Pyridoxal + Ammonia + Hydrogen peroxide (R01710, EC 1.4.3.5). Catalysed by pyridoxamine 5'-phosphate oxidase: pdxH.
- Pyridoxal <=> Pyridoxine. Pyridoxine + Oxygen <=> Pyridoxal + Hydrogen peroxide (R01711, EC 1.4.3.5). Catalysed by pyridoxamine 5'-phosphate oxidase: pdxH.
- (S)-Lactaldehyde <=> Methylglyoxal. (S)-Lactaldehyde + NADP+ <=> Methylglyoxal + NADPH + H+ (R02260, EC 1.1.1.283). Catalysed by methylglyoxal/glyoxal reductase: G8C43_04400.
- Nicotinamide-beta-riboside <=> Nicotinamide. Nicotinamide-beta-riboside + Orthophosphate <=> Nicotinamide + alpha-D-Ribose 1-phosphate (R02294, EC 2.4.2.1). Catalysed by purine-nucleoside phosphorylase: deoD.
- Nicotinamide-beta-riboside <=> Nicotinamide D-ribonucleotide. Nicotinamide D-ribonucleotide + H2O <=> Nicotinamide-beta-riboside + Orthophosphate (R02323, EC 3.1.3.5). Catalysed by 5'-nucleotidase: G8C43_06435; 5'/3'-nucleotidase: surE.
- Nicotinamide D-ribonucleotide <=> NAD+. ATP + Nicotinamide D-ribonucleotide <=> Diphosphate + NAD+ (R00137, EC 2.7.7.18). Catalysed by nicotinate-nucleotide adenylyltransferase: G8C43_06365.
- Deoxycytidine <=> Deoxyuridine. Deoxycytidine + H2O <=> Deoxyuridine + Ammonia (R02485, EC 3.5.4.5). Catalysed by cytidine deaminase: cdd.
- Deoxyuridine <=> dUMP. ATP + Deoxyuridine <=> ADP + dUMP (R02099, EC 2.7.1.21). Catalysed by thymidine kinase: G8C43_07200.
- Deoxyuridine <=> dUMP. dUMP + H2O <=> Deoxyuridine + Orthophosphate (R02102, EC 3.1.3.5). Catalysed by 5'-nucleotidase: G8C43_06435; 5'/3'-nucleotidase: surE.
- Deoxyuridine <=> Uracil. Deoxyuridine + Orthophosphate <=> Uracil + 2-Deoxy-D-ribose 1-phosphate (R02484, EC 2.4.2.3, 2.4.2.1). Catalysed by uridine phosphorylase: G8C43_02025; purine-nucleoside phosphorylase: deoD.
- beta-D-Fructose 6-phosphate <=> alpha-D-Glucose 6-phosphate. alpha-D-Glucose 6-phosphate <=> beta-D-Fructose 6-phosphate (R02740, EC 5.3.1.9). Catalysed by glucose-6-phosphate isomerase: pgi.
- 2-Deoxy-D-ribose 5-phosphate <=> D-Glyceraldehyde 3-phosphate. 2-Deoxy-D-ribose 5-phosphate <=> D-Glyceraldehyde 3-phosphate + Acetaldehyde (R01066, EC 4.1.2.4). Catalysed by deoxyribose-phosphate aldolase: deoC (G8C43_04320).
- 3-Oxoacyl-[acyl-carrier protein] <=> (3R)-3-Hydroxyacyl-[acyl-carrier protein]. (3R)-3-Hydroxyacyl-[acyl-carrier protein] + NADP+ <=> 3-Oxoacyl-[acyl-carrier protein] + NADPH + H+ (R02767, EC 1.1.1.100). Catalysed by 3-oxoacyl-[acyl-carrier protein] reductase: G8C43_05935, fabG.
- (3R)-3-Hydroxyacyl-[acyl-carrier protein] <=> trans-2,3-Dehydroacyl-[acyl-carrier protein]. (3R)-3-Hydroxyacyl-[acyl-carrier protein] <=> trans-2,3-Dehydroacyl-[acyl-carrier protein] + H2O (R10208, EC 4.2.1.59). Catalysed by UDP-3-O-[3-hydroxymyristoyl] N-acetylglucosamine deacetylase / 3-hydroxyacyl-[acyl-carrier-protein] dehydratase: G8C43_02530.
- UDP-N-acetylmuramoyl-L-alanine <=> UDP-N-acetylmuramoyl-L-alanyl-D-glutamate. ATP + UDP-N-acetylmuramoyl-L-alanine + D-Glutamate <=> ADP + Orthophosphate + UDP-N-acetylmuramoyl-L-alanyl-D-glutamate (R02783, EC 6.3.2.9). Catalysed by UDP-N-acetylmuramoylalanine--D-glutamate ligase: murD (G8C43_08000).
- UDP-N-acetylmuramoyl-L-alanyl-gamma-D-glutamyl-L-lysine <=> UDPMurNAc(oyl-L-Ala-D-gamma-Glu-L-Lys-D-Ala-D-Ala). ATP + UDP-N-acetylmuramoyl-L-alanyl-gamma-D-glutamyl-L-lysine + D-Alanyl-D-alanine <=> ADP + Orthophosphate + UDPMurNAc(oyl-L-Ala-D-gamma-Glu-L-Lys-D-Ala-D-Ala) (R04573, EC 6.3.2.10). Catalysed by Alr-MurF fusion protein: G8C43_07195; UDP-N-acetylmuramoyl-tripeptide--D-alanyl-D-alanine ligase: G8C43_05150.
- UDPMurNAc(oyl-L-Ala-D-gamma-Glu-L-Lys-D-Ala-D-Ala) <=> MurAc(oyl-L-Ala-D-gamma-Glu-L-Lys-D-Ala-D-Ala)-diphospho-undecaprenol. UDPMurNAc(oyl-L-Ala-D-gamma-Glu-L-Lys-D-Ala-D-Ala) + di-trans,poly-cis-Undecaprenyl phosphate <=> UMP + MurAc(oyl-L-Ala-D-gamma-Glu-L-Lys-D-Ala-D-Ala)-diphospho-undecaprenol (R05629, EC 2.7.8.13). Catalysed by phospho-N-acetylmuramoyl-pentapeptide-transferase: G8C43_08005.
- MurAc(oyl-L-Ala-D-gamma-Glu-L-Lys-D-Ala-D-Ala)-diphospho-undecaprenol <=> Undecaprenyl-diphospho-N-acetylmuramoyl-(N-acetylglucosamine)-L-alanyl-gamma-D-glutamyl-L-lysyl-D-alanyl-D-alanine. MurAc(oyl-L-Ala-D-gamma-Glu-L-Lys-D-Ala-D-Ala)-diphospho-undecaprenol + UDP-N-acetyl-alpha-D-glucosamine <=> Undecaprenyl-diphospho-N-acetylmuramoyl-(N-acetylglucosamine)-L-alanyl-gamma-D-glutamyl-L-lysyl-D-alanyl-D-alanine + UDP (R05662, EC 2.4.1.227). Catalysed by UDP-N-acetylglucosamine--N-acetylmuramyl-(pentapeptide) pyrophosphoryl-undecaprenol N-acetylglucosamine transferase: murG.
- XTP <=> Xanthosine 5'-phosphate. XTP + H2O <=> Xanthosine 5'-phosphate + Diphosphate (R02720, EC 3.6.1.66). Catalysed by XTP/dITP diphosphohydrolase: rdgB.
- Pantetheine <=> Pantetheine 4'-phosphate. ATP + Pantetheine <=> ADP + Pantetheine 4'-phosphate (R02971, EC 2.7.1.33). Catalysed by type III pantothenate kinase: G8C43_05730.
- UDP-N-acetylmuramoyl-L-alanine <=> UDP-N-acetylmuramate. ATP + UDP-N-acetylmuramate + L-Alanine <=> ADP + Orthophosphate + UDP-N-acetylmuramoyl-L-alanine (R03193, EC 6.3.2.8). Catalysed by UDP-N-acetylmuramate--alanine ligase: G8C43_07985.
- 2-Carboxy-2,5-dihydro-5-oxofuran-2-acetate <=> 2-Oxo-2,3-dihydrofuran-5-acetate. 2-Carboxy-2,5-dihydro-5-oxofuran-2-acetate <=> 2-Oxo-2,3-dihydrofuran-5-acetate + CO2 (R03470, EC 4.1.1.44). Catalysed by 4-carboxymuconolactone decarboxylase: G8C43_02785, G8C43_03260, G8C43_07240.
- 3'-AMP <=> Adenosine. 3'-AMP + H2O <=> Adenosine + Orthophosphate (R01562, EC 3.1.3.6). Catalysed by 5'/3'-nucleotidase: surE.
- 3'-UMP <=> Uridine. 3'-UMP + H2O <=> Uridine + Orthophosphate (R01877, EC 3.1.3.6). Catalysed by 5'/3'-nucleotidase: surE.
- Carbamate <=> Carbamoyl phosphate. ATP + Carbamate <=> ADP + Carbamoyl phosphate (R01395, EC 6.3.5.5). Catalysed by carbamoyl-phosphate synthase large subunit: carB; carbamoyl-phosphate synthase small subunit: G8C43_07810.
- D-Allose 6-phosphate <=> D-Allulose 6-phosphate (R09030, EC 5.3.1.6). Catalysed by ribose 5-phosphate isomerase B: rpiB.
- L-Selenocysteine <=> L-Alanine + Hydrogen selenide. L-Selenocysteine + Reduced acceptor <=> Hydrogen selenide + L-Alanine + Acceptor (R03599, EC 4.4.1.16). Catalysed by cysteine desulfurase / selenocysteine lyase: G8C43_01740.
- Glutaminyl-tRNA <=> L-Glutamine. ATP + L-Glutamine + tRNA(Gln) <=> AMP + Diphosphate + Glutaminyl-tRNA (R03652, EC 6.1.1.18). Catalysed by glutaminyl-tRNA synthetase: G8C43_07920.
- 3'-CMP <=> Cytidine. 3'-CMP + H2O <=> Cytidine + Orthophosphate (R02370, EC 3.1.3.6). Catalysed by 5'/3'-nucleotidase: surE.
- L-Selenocystathionine <=> Selenohomocysteine. L-Selenocystathionine + H2O <=> Selenohomocysteine + Ammonia + Pyruvate (R04941, EC 4.4.1.13). Catalysed by cysteine-S-conjugate beta-lyase: G8C43_02935.
- Selenohomocysteine <=> L-Selenomethionine. Selenohomocysteine + 5-Methyltetrahydropteroyltri-L-glutamate <=> L-Selenomethionine + Tetrahydropteroyltri-L-glutamate (R09365, EC 2.1.1.13, 2.1.1.14). Catalysed by 5-methyltetrahydrofolate--homocysteine methyltransferase: metH, G8C43_04875; 5-methyltetrahydropteroyltriglutamate--homocysteine methyltransferase: metE.
- L-Selenomethionine <=> Selenomethionyl-tRNA(Met). ATP + L-Selenomethionine + tRNA(Met) <=> AMP + Diphosphate + Selenomethionyl-tRNA(Met) (R04773, EC 6.1.1.10). Catalysed by methionyl-tRNA synthetase: metG (G8C43_01395).
- Guanosine 3'-phosphate <=> Guanosine. Guanosine 3'-phosphate + H2O <=> Guanosine + Orthophosphate (R02148, EC 3.1.3.6). Catalysed by 5'/3'-nucleotidase: surE.
- (R)-Lipoate <=> Lipoyl-AMP. ATP + (R)-Lipoate <=> Diphosphate + Lipoyl-AMP (R07770, EC 6.3.1.20). Catalysed by lipoate---protein ligase: G8C43_07330.
- 7,9,12-Decaketide intermediate 4 <=> 7,9,12-Decaketide intermediate 5. 7,9,12-Decaketide intermediate 4 + NADPH + H+ <=> 7,9,12-Decaketide intermediate 5 + NADP+ (R09264, EC 1.1.1.-). Catalysed by ketoreductase: G8C43_05870.
- Linamarin <=> Acetone cyanohydrin. Linamarin + H2O <=> Acetone cyanohydrin + beta-D-Glucose (R10040, EC 3.2.1.21). Catalysed by beta-glucosidase: G8C43_03700, G8C43_06425.
- L-Allothreonine <=> L-2-Amino-3-oxobutanoic acid. L-Allothreonine + NADP+ <=> L-2-Amino-3-oxobutanoic acid + NADPH + H+ (R10851, EC 1.1.1.381). Catalysed by 3-hydroxy acid dehydrogenase / malonic semialdehyde reductase: G8C43_07110.
- (S)-2-Aminobutanoate <=> 2-Oxobutanoate. (S)-2-Aminobutanoate + 2-Oxoglutarate <=> 2-Oxobutanoate + L-Glutamate (R10991, EC 2.6.1.42). Catalysed by branched-chain amino acid aminotransferase: G8C43_04135, G8C43_08845.
- (R)-Lipoate <=> Enzyme N6-(lipoyl)lysine. ATP + (R)-Lipoate + [Lipoyl-carrier protein]-L-lysine <=> Protein N6-(lipoyl)lysine + AMP + Diphosphate (R11143, EC 6.3.1.20). Catalysed by lipoate---protein ligase: G8C43_07330.
- H. pylori KDO2-lipid IVA <=> Stearoyl-KDO2-lipid IVA. Octadecanoyl-[acyl-carrier protein] + H. pylori KDO2-lipid IVA <=> Stearoyl-KDO2-lipid IVA + Acyl-carrier protein (R12193, EC 2.3.1.-). Catalysed by Kdo2-lipid IVA lauroyltransferase/acyltransferase: G8C43_04735.
- (R)-Lipoate <=> Lipoylprotein. ATP + (R)-Lipoate + Glycine cleavage system H <=> Lipoylprotein + AMP + Diphosphate (R12433, EC 6.3.1.20). Catalysed by lipoate---protein ligase: G8C43_07330.
- Dihydrolipoate <=> Dihydrolipoyl-AMP. ATP + Dihydrolipoate <=> Dihydrolipoyl-AMP + Diphosphate (R12434). Catalysed by lipoate---protein ligase: G8C43_07330.
- Daidzin <=> Daidzein. Daidzin + H2O <=> Daidzein + beta-D-Glucose (R13051, EC 3.2.1.21). Catalysed by beta-glucosidase: G8C43_03700, G8C43_06425.
- Acyl-[acyl-carrier protein] + Malonyl-[acyl-carrier protein] <=> 3-Oxoacyl-[acyl-carrier protein] + CO2 + Acyl-carrier protein (R02768, EC 2.3.1.179). Catalysed by 3-oxoacyl-[acyl-carrier-protein] synthase II: G8C43_05900, fabF.

## Other genes on the map
- G8C43_05650: c-type cytochrome [K00406]
- atpB (G8C43_09790): F0F1 ATP synthase subunit A [K02108]
- G8C43_02090: hypothetical protein [K02109]
- G8C43_09780: F0F1 ATP synthase subunit B [K02109]
- atpE (G8C43_09785): ATP synthase F0 subunit C [K02110]
- G8C43_09770: F0F1 ATP synthase subunit alpha [K02111; EC 7.1.2.2, 7.2.2.1]
- G8C43_00135: F0F1 ATP synthase subunit beta [K02112; EC 7.1.2.2, 7.2.2.1]
- atpH (G8C43_09775): ATP synthase F1 subunit delta [K02113]
- G8C43_00130: F0F1 ATP synthase subunit epsilon [K02114]
- atpG (G8C43_09765): ATP synthase F1 subunit gamma [K02115]
- G8C43_05265: O-antigen ligase family protein [K02847; EC 2.4.99.26]
- G8C43_06770: glycosyltransferase family 9 protein [K02849; EC 2.4.99.25]
- G8C43_08015: transpeptidase family protein [K03587; EC 3.4.16.4]
- mtgA (G8C43_06130): monofunctional biosynthetic peptidoglycan transglycosylase [K03814; EC 2.4.99.28]
- G8C43_09275: NAD(P)/FAD-dependent oxidoreductase [K03885; EC 1.6.5.9]
- G8C43_05700: peptidoglycan glycosyltransferase [K05366; EC 2.4.99.28, 3.4.16.4]
- G8C43_04500: peptidoglycan glycosyltransferase [K05515; EC 3.4.16.4]
- G8C43_01010: D-alanyl-D-alanine carboxypeptidase [K07259; EC 3.4.16.4, 3.4.21.-]
- ccoN (G8C43_05645): cytochrome-c oxidase, cbb3-type subunit I [K15862; EC 7.1.1.9]

This pathway is Metabolic pathways - Apibacter sp. B2966.
KEGG pathway apib01100

## Modules complete in this genome
- Valine/isoleucine biosynthesis, pyruvate => valine / 2-oxobutanoate => isoleucine (M00019)
- Serine biosynthesis, glycerate-3P => serine (M00020)
- Cysteine biosynthesis, serine => cysteine (M00021)
- Tryptophan biosynthesis, chorismate => tryptophan (M00023)
- C10-C20 isoprenoid biosynthesis, bacteria (M00364)
- Histidine biosynthesis, PRPP => histidine (M00026)
- Adenine ribonucleotide biosynthesis, IMP => ADP,ATP (M00049)
- Guanine ribonucleotide biosynthesis, IMP => GDP,GTP (M00050)
- Pyrimidine ribonucleotide biosynthesis, UMP => UDP/UTP,CDP/CTP (M00052)
- Deoxyribonucleotide biosynthesis, ADP/GDP/CDP/UDP => dATP/dGTP/dCTP/dUTP (M00053)
- beta-Oxidation, acyl-CoA synthesis (M00086)
- CMP-KDO biosynthesis, ribulose-5P => CMP-KDO (M00063)
- C1-unit interconversion, prokaryotes (M00140)
- Citrate cycle, first carbon oxidation, oxaloacetate => 2-oxoglutarate (M00010)
- Citrate cycle, second carbon oxidation, 2-oxoglutarate => oxaloacetate (M00011)
- Glycolysis, core module involving three-carbon compounds (M00002)
- Gluconeogenesis, oxaloacetate => fructose-6P (M00003)
- PRPP biosynthesis, ribose-5P => PRPP (M00005)
- Pentose phosphate pathway, non-oxidative phase, fructose-6P => ribose-5P (M00007)
- Citrate cycle (TCA cycle, Krebs cycle) (M00009)
- Proline biosynthesis, glutamate => proline (M00015)
- Threonine biosynthesis, aspartate => homoserine => threonine (M00018)
- Coenzyme A biosynthesis, pantothenate => CoA (M00120)
- Isoleucine biosynthesis, pyruvate => 2-oxobutanoate (M00535)
- F-type ATPase, prokaryotes and chloroplasts (M00157)
- Phosphate acetyltransferase-acetate kinase pathway, acetyl-CoA => acetate (M00579)
- Leucine biosynthesis, 2-oxoisovalerate => 2-oxoisocaproate (M00432)
- Fatty acid biosynthesis, initiation (M00082)
- Fatty acid biosynthesis, elongation (M00083)
- Pyruvate oxidation, pyruvate => acetyl-CoA (M00307)
- Phosphatidylethanolamine (PE) biosynthesis, PA => PS => PE (M00093)
- dTDP-L-Rha biosynthesis, Glc-1P => dTDP-L-Rha (M00793)
- Lipoic acid biosynthesis, plants and bacteria, octanoyl-ACP => dihydrolipoyl-E2/H (M00881)
- Pyridoxal phosphate biosynthesis, R5P + glyceraldehyde-3P + glutamine => pyridoxal-P (M00916)
- UDP-GlcA/GalA biosynthesis, UDP-Glc => UDP-GlcA => UDP-GalA (M00999)
- GDP-Man biosynthesis, Fru-6P => GDP-Man (M01000)

## Related pathways
- Glycolysis / Gluconeogenesis; Citrate cycle (TCA cycle); Pentose phosphate pathway; Pentose and glucuronate interconversions; Fructose and mannose metabolism; Galactose metabolism; Ascorbate and aldarate metabolism; Fatty acid biosynthesis; Fatty acid degradation; Ubiquinone and other terpenoid-quinone biosynthesis; Oxidative phosphorylation; Arginine biosynthesis; Purine metabolism; Pyrimidine metabolism; Alanine, aspartate and glutamate metabolism; Glycine, serine and threonine metabolism; Monobactam biosynthesis; Cysteine and methionine metabolism; Valine, leucine and isoleucine degradation; Valine, leucine and isoleucine biosynthesis; Lysine biosynthesis; Lysine degradation; Arginine and proline metabolism; Carbapenem biosynthesis; Histidine metabolism; Tyrosine metabolism; Phenylalanine metabolism; Benzoate degradation; Tryptophan metabolism; Phenylalanine, tyrosine and tryptophan biosynthesis; Novobiocin biosynthesis; beta-Alanine metabolism; Taurine and hypotaurine metabolism; Selenocompound metabolism; Cyanoamino acid metabolism; D-Amino acid metabolism; Glutathione metabolism; Starch and sucrose metabolism; Amino sugar and nucleotide sugar metabolism; Streptomycin biosynthesis; Polyketide sugar unit biosynthesis; Acarbose and validamycin biosynthesis; Lipopolysaccharide biosynthesis; O-Antigen nucleotide sugar biosynthesis; O-Antigen repeat unit biosynthesis; Exopolysaccharide biosynthesis; Peptidoglycan biosynthesis; Teichoic acid biosynthesis; Glycerolipid metabolism; Glycerophospholipid metabolism; Pyruvate metabolism; Glyoxylate and dicarboxylate metabolism; Propanoate metabolism; Butanoate metabolism; C5-Branched dibasic acid metabolism; One carbon pool by folate; Methane metabolism; Carbon fixation by Calvin cycle; Other carbon fixation pathways; Thiamine metabolism; Riboflavin metabolism; Vitamin B6 metabolism; Nicotinate and nicotinamide metabolism; Pantothenate and CoA biosynthesis; Biotin metabolism; Lipoic acid metabolism; Folate biosynthesis; Porphyrin metabolism; Terpenoid backbone biosynthesis; Nitrogen metabolism; Sulfur metabolism; Degradation of flavonoids; Biosynthesis of various plant secondary metabolites; Biosynthesis of type II polyketide backbone
